Organism: Rattus norvegicus
Category: Metabolic
Propagated by homology from PW019879

Description:
A triglyceride (TG, triacylglycerol, TAG, or triacylglyceride) is an ester derived from glycerol and three fatty acids. Triglycerides are the main constituents of body fat in humans and other animals, as well as vegetable fat. They are also present in the blood to enable the bidirectional transference of adipose fat and blood glucose from the liver, and are a major component of human skin oils. (Wikipedia) De novo biosynthesis of triglycerides is also known as the phosphatidic acid pathway, and it is mainly associated with the liver and adipose tissue. All membrane-localized enzymes are coloured dark green in the image. First, dihydroxyacetone phosphate (or glycerone phosphate) from glycolysis is used by the cytosolic enzyme glycerol-3-phosphate dehydrogenase [NAD(+)] to synthesize sn-glycerol 3-phosphate. Second, the mitochondrial outer membrane enzyme glycerol-3-phosphate acyltransferase esterifies an acyl-group to the sn-1 position of sn-glycerol 3-phosphate to form 1-acyl-sn-glycerol 3-phosphate (lysophosphatidic acid or LPA). The next three steps are localized to the endoplasmic reticulum membrane. The enzyme 1-acyl-sn-glycerol-3-phosphate acyltransferase converts LPA into phosphatidic acid (1,2-diacyl-sn-glycerol 3-phosphate) by esterifying an acyl-group to the sn-2 position of the glycerol backbone. Next, magnesium-dependent phosphatidate phosphatase catalyzes the conversion of phosphatidic acid into diacylglycerol. Last, the enzyme diacylglycerol O-acyltransferase synthesizes triacylglycerol from diacylglycerol and a fatty acyl-CoA.

Proteins:
Glycerol-3-phosphate dehydrogenase [NAD(+)], cytoplasmic (Gpd1, Q5I0F4)

Metabolites:
Coenzyme A; DG(20:0/24:0/0:0); Dihydroxyacetone phosphate; Eicosanoyl-CoA; Glycerol 3-phosphate; Hydrogen Ion; LysoPA(20:0/0:0); NAD; NADH; Oleoyl-CoA; PA(20:0/24:0); Phosphate; Tetracosanoyl-CoA  ; TG(20:0/24:0/18:1(9Z)); Water

Reactions among these elements:
1. Dihydroxyacetone phosphate + NADH => Glycerol 3-phosphate + NAD; catalysed by Glycerol-3-phosphate dehydrogenase [NAD(+)], cytoplasmic
2. Eicosanoyl-CoA + Glycerol 3-phosphate => Coenzyme A + LysoPA(20:0/0:0); catalysed by Glycerol-3-phosphate acyltransferase (Gpat2)
3. LysoPA(20:0/0:0) + Tetracosanoyl-CoA   => Coenzyme A + PA(20:0/24:0); catalysed by 1-Acyl-sn-glycerol-3-phosphate acyltransferase
4. PA(20:0/24:0) + Water => DG(20:0/24:0/0:0) + Phosphate; catalysed by Phosphatidate phosphatase
5. DG(20:0/24:0/0:0) + Oleoyl-CoA => TG(20:0/24:0/18:1(9Z)) + Coenzyme A; catalysed by Diacylglycerol O-acyltransferase

Pathway: De Novo Triacylglycerol Biosynthesis TG(20:0/24:0/18:1(9Z)) (PW170628)